Pathway: Degradation of aromatic compounds - Serratia sp. HRI
KEGG pathway serh01220
Organism: Serratia sp. HRI (Prokaryotes > Bacteria > Enterobacteria > Serratia)
Genes are placed on KEGG's reference pathway by orthology. The organism may not use every step.
Only part of this genome's gene assignments is listed here.
Class: Pathway map

Homoprotocatechuate degradation, homoprotocatechuate => 2-oxohept-3-enedioate (module M00533, complete in this genome):
Step 1: 3,4-Dihydroxyphenylacetate => 2-Hydroxy-5-carboxymethylmuconate semialdehyde. 3,4-Dihydroxyphenylacetate + Oxygen <=> 2-Hydroxy-5-carboxymethylmuconate semialdehyde (R03303, EC 1.13.11.15). Catalysed by 3,4-dihydroxyphenylacetate 2,3-dioxygenase: hpaD (GF111_09955).
Step 2: 2-Hydroxy-5-carboxymethylmuconate semialdehyde => 5-Carboxymethyl-2-hydroxymuconate. 2-Hydroxy-5-carboxymethylmuconate semialdehyde + NAD+ + H2O <=> 5-Carboxymethyl-2-hydroxymuconate + NADH + H+ (R04418, EC 1.2.1.60). Catalysed by 5-carboxymethyl-2-hydroxymuconic-semialdehyde dehydrogenase: hpaE (GF111_09960).
Step 3: 5-Carboxymethyl-2-hydroxymuconate <=> 5-Carboxy-2-oxohept-3-enedioate (R04379, EC 5.3.3.10). Catalysed by 5-carboxymethyl-2-hydroxymuconate isomerase: GF111_09950.
Step 4: 5-Carboxy-2-oxohept-3-enedioate => 2-Hydroxyhepta-2,4-dienedioate. 5-Carboxy-2-oxohept-3-enedioate <=> 2-Hydroxyhepta-2,4-dienedioate + CO2 (R04380, EC 4.1.1.68). Catalysed by 5-oxopent-3-ene-1,2,5-tricarboxylate decarboxylase / 2-hydroxyhepta-2,4-diene-1,7-dioate isomerase: GF111_09965, GF111_09970.
Step 5: 2-Hydroxyhepta-2,4-dienedioate => 2-Oxohept-3-enedioate. 2-Oxohept-3-enedioate <=> 2-Hydroxyhepta-2,4-dienedioate (R04134, EC 5.3.3.-). Catalysed by 5-oxopent-3-ene-1,2,5-tricarboxylate decarboxylase / 2-hydroxyhepta-2,4-diene-1,7-dioate isomerase: GF111_09965, GF111_09970.

Further reactions:
- 2-Hydroxymuconate <=> gamma-Oxalocrotonate (R03966, EC 5.3.2.6). Catalysed by 4-oxalocrotonate tautomerase: GF111_04875.
- Acetaldehyde => Acetyl-CoA. Acetaldehyde + CoA + NAD+ <=> Acetyl-CoA + NADH + H+ (R00228, EC 1.2.1.10). Catalysed by acetaldehyde dehydrogenase / alcohol dehydrogenase: adhE (GF111_24715).
- 2-Hydroxy-5-methyl-cis,cis-muconate <=> 2-Oxo-5-methyl-cis-muconate (R05389, EC 5.3.2.6). Catalysed by 4-oxalocrotonate tautomerase: GF111_04875.
- trans-Cinnamate => cis-3-(3-Carboxyethenyl)-3,5-cyclohexadiene-1,2-diol. trans-Cinnamate + Oxygen + NADH + H+ <=> cis-3-(3-Carboxyethenyl)-3,5-cyclohexadiene-1,2-diol + NAD+ (R06783, EC 1.14.12.19). Catalysed by 3-phenylpropionate/trans-cinnamate dioxygenase ferredoxin reductase component: GF111_17015.
- 2-Carboxy-2,5-dihydro-5-oxofuran-2-acetate => 2-Oxo-2,3-dihydrofuran-5-acetate. 2-Carboxy-2,5-dihydro-5-oxofuran-2-acetate <=> 2-Oxo-2,3-dihydrofuran-5-acetate + CO2 (R03470, EC 4.1.1.44). Catalysed by 4-carboxymuconolactone decarboxylase: GF111_05310.
- Phenol => 4-Hydroxybenzoate. 4-Hydroxybenzoate <=> Phenol + CO2 (R01238, EC 4.1.1.61). Catalysed by flavin prenyltransferase: GF111_20495.
- 4-Hydroxyphenylacetate => 3,4-Dihydroxyphenylacetate. 4-Hydroxyphenylacetate + Oxygen + NADH + H+ <=> 3,4-Dihydroxyphenylacetate + NAD+ + H2O (R02698, EC 1.14.14.9). Catalysed by 4-hydroxyphenylacetate 3-monooxygenase: hpaB (GF111_09925); flavin reductase (NADH): hpaC (GF111_09920).
- Phenylpropanoate => cis-3-(Carboxy-ethyl)-3,5-cyclo-hexadiene-1,2-diol. Phenylpropanoate + Oxygen + NADH + H+ <=> cis-3-(Carboxy-ethyl)-3,5-cyclo-hexadiene-1,2-diol + NAD+ (R06782, EC 1.14.12.19). Catalysed by 3-phenylpropionate/trans-cinnamate dioxygenase ferredoxin reductase component: GF111_17015.
- 1-Hydroxymethylnaphthalene => 1-Naphthaldehyde. 1-Hydroxymethylnaphthalene + NAD+ <=> 1-Naphthaldehyde + NADH + H+ (R06917, EC 1.1.1.1). Catalysed by S-(hydroxymethyl)glutathione dehydrogenase / alcohol dehydrogenase: GF111_04800; acetaldehyde dehydrogenase / alcohol dehydrogenase: adhE; alcohol dehydrogenase, propanol-preferring: adhP (GF111_00360).
- (2-Naphthyl)methanol => 2-Naphthaldehyde. (2-Naphthyl)methanol + NAD+ <=> 2-Naphthaldehyde + NADH + H+ (R06927, EC 1.1.1.1). Catalysed by S-(hydroxymethyl)glutathione dehydrogenase / alcohol dehydrogenase: GF111_04800; acetaldehyde dehydrogenase / alcohol dehydrogenase: adhE; alcohol dehydrogenase, propanol-preferring: adhP.

Modules complete in this genome:
- Homoprotocatechuate degradation, homoprotocatechuate => 2-oxohept-3-enedioate (M00533)
